AGORA2 Salmonella enterica subsp enterica serovar Typhimurium str STm10: Geraniol degradation
Organism: Salmonella enterica subsp enterica serovar Typhimurium str STm10
4 reactions and 9 genes.

1. geranyl-diphosphate diphosphate-lyase [(3R)-linalool-forming] (GDPDPL)
   Geranyl diphosphate + H2O <-> (3R)-Linalool + Diphosphate  (cytosol)
   Genes: B578_RS31695 or WP_000424187.1

2. geranial:NAD+ oxidoreductase (GRNLOR)
   H2O + NAD+ + trans-Citral <-> Geranic acid + 2 H+ + NADH  (cytosol)
   Genes: WP_001289141.1 or WP_000799940.1 or B578_RS44425

3. 3-hydroxy-5-methylhex-4-enoyl-CoA:NAD+ oxidoreductase (HMHOR)
   3-Hydroxy-5-methylhex-4-enoyl-CoA + NAD+ <-> 5-Methyl-3-oxo-4-hexenoyl-CoA + H+ + NADH  (cytosol)
   Genes: B578_RS41650 or B578_RS50480

4. 3-hydroxy-3-(4-methylpent-3-en-1-yl)glutaryl-CoA acetate-lyase (HMPGCOAAL)
   3-Hydroxy-3-(4-methylpent-3-en-1-yl)glutaryl-CoA <-> 7-Methyl-3-oxo-6-octenoyl-CoA + Acetate  (cytosol)
   Genes: B578_RS48160 or WP_001029667.1

Genes: B578_RS31695, WP_000424187.1, WP_001289141.1, WP_000799940.1, B578_RS44425, B578_RS41650, B578_RS50480, B578_RS48160, WP_001029667.1